AGORA2 Streptococcus pneumoniae NP141: Reactions with no subsystem
Organism: Streptococcus pneumoniae NP141
4 reactions and 5 genes.

1. ATP synthase (four protons for one ATP), EC 3.6.3.14
   ADP [cytosol] + 4 H+ [extracellular space] + phosphate [cytosol] → ATP [cytosol] + H2O [cytosol] + 3 H+ [cytosol]
   Genes: CN74_RS10030 and unknown gene and CN74_RS10025 and unknown gene and CN74_RS10035 and unknown genes and CN74_RS10020 and CN74_RS10015

2. Trimethylamine N-oxide reductase (menaquinol 8), EC 1.6.6.9
   H+ + Menaquinol 8 + Trimethylamine N-oxide → H2O + Menaquinone 8 + trimethylamine  (cytosol)

3. bio1
   0.0079397 10-Formyltetrahydrofolate + 0.0079397 2-Demethylmenaquinone 8 + 0.0079397 5-Methyltetrahydrofolate + 0.0079397 acyl carrier protein + 0.0018061 Peptidoglycan polymer (n subunits) + 0.0079397 Adenosylcobalamin + 0.0018061 Anteisoheptadecanoyllipoteichoic acid (n=24), linked, unsubstituted + 0.0018061 Anteisoheptadecanoyllipoteichoic acid (n=24), linked, N-acetyl-D-glucosamine + 0.0018061 Anteisoheptadecanoyllipoteichoic acid (n=24), linked, D-alanine substituted + 0.0018061 Anteisoheptadecanoyllipoteichoic acid (n=24), linked, glucose substituted + 0.26756 L-alanine + 0.0079397 S-Adenosyl-L-methionine + 0.1934 L-arginine + 0.14833 L-asparagine + 0.14833 L-aspartate + 41.2914 ATP + 0.0079397 calcium(2+) + 0.0079397 Chloride + 0.0085871 cardiolipin (tetraoctadecanoyl, n-C18:0) + 0.0085871 cardiolipin (14-methyl-hexadecanoyl, anteiso-C17) + 0.0085871 cardiolipin (15-methyl-hexadecanoyl, iso-C17) + 0.0079397 CoA + 0.0079397 Co2+ + 0.026124 CTP + 0.0079397 Cu2+ + 0.056954 L-cysteine + 0.016153 dATP + 0.010724 dCTP + 0.010724 dGTP + DNA replication + 0.016153 dTTP + 0.0079397 FAD + 0.0079397 Fe2+ + 0.0079397 Fe3+ + 0.261 L-glutamine + 0.261 L-glutamate + 0.40933 Glycine + 0.0018061 glycerol teichoic acid (n=45), linked, unsubstituted + 0.0018061 glycerol teichoic acid (n=45), linked, D-ala substituted + 0.0018061 glycerol teichoic acid (n=45), linked, glucose substituted + 0.0079397 Reduced glutathione + 0.042403 GTP + 41.257 H+ + 0.081948 L-histidine + 0.0018061 Isoheptadecanoyllipoteichoic acid (n=24), linked, unsubstituted + 0.0018061 Isoheptadecanoyllipoteichoic acid (n=24), linked, N-acetyl-D-glucosamine + 0.0018061 Isoheptadecanoyllipoteichoic acid (n=24), linked, D-alanine substituted + 0.0018061 Isoheptadecanoyllipoteichoic acid (n=24), linked, glucose substituted + 0.27043 L-isoleucine + 0.0079397 potassium + 0.34746 L-leucine + 0.3237 L-lysine + 0.1135 L-methionine + 0.0079397 magnesium + 0.0079397 Mn2+ + 0.0079397 Menaquinone 8 + 0.0079397 NAD+ + 0.0079397 NADP+ + 0.0085871 phosphatidylethanolamine (dioctadecanoyl, n-C18:0) + 0.0085871 Phosphatidylethanolamine (14-methyl-hexadecanoyl, anteiso-C17) + 0.0085871 Phosphatidylethanolamine (15-methyl-hexadecanoyl, iso-C17) + 0.0085871 Phosphatidylglycerol (dioctadecanoyl, n-C18:0) + 0.0085871 Phosphatidylglycerol (14-methyl-hexadecanoyl, anteiso-C17) + 0.0085871 Phosphatidylglycerol (15-methyl-hexadecanoyl, iso-C17) + 0.17619 L-phenylalanine + 0.0079397 Protoheme + 0.16103 L-proline + Protein biosynthesis + 0.0079397 Putrescine + 0.0079397 Pyridoxal 5-phosphate + 0.0079397 Ubiquinone-8 + 0.0079397 Riboflavin + RNA transcription + 0.21675 L-serine + 0.0079397 Siroheme + 0.0079397 sulfate + 0.0079397 Spermidine + 0.0018061 Stearoyllipoteichoic acid (n=24), linked, unsubstituted + 0.0018061 Stearoyllipoteichoic acid (n=24), linked, N-acetyl-D-glucosamine + 0.0018061 Stearoyllipoteichoic acid (n=24), linked, D-alanine substituted + 0.0018061 Stearoyllipoteichoic acid (n=24), linked, glucose substituted + 0.0018061 minor teichoic acid (acetylgalactosamine glucose phosphate, n=30) + 0.0079397 5,6,7,8-Tetrahydrofolate + 0.0079397 Thiamine diphosphate + 0.18684 L-threonine + 0.054496 L-tryptophan + 0.11104 L-tyrosine + 0.0018061 Undecaprenyl diphosphate + 0.028225 UTP + 0.30772 L-valine + 0.0079397 Zinc → 0.0072242 Peptidoglycan polymer (n-1 subunits) + 41.257 ADP + 0.0079397 apoprotein + Produced biomass + 0.0079397 Cobinamide + 0.0079397 5,6-Dimethylbenzimidazole + 45.354 H2O + 41.2491 phosphate + 0.1849 Diphosphate  (cytosol)

4. Trimethylamine N-oxide reductase (demethylmenaquinol 8), EC 1.6.6.9
   2-Demethylmenaquinol 8 + H+ + Trimethylamine N-oxide → 2-Demethylmenaquinone 8 + H2O + trimethylamine  (cytosol)